One subsystem of AGORA2 Lactobacillus reuteri ERR2221127, a genome-scale metabolic model of Lactobacillus reuteri ERR2221127, version 2.01: 9 reactions and 14 genes.
Reactions are grouped by the subsystem they have in other AGORA2 strains.

- ADP [cytoplasm] + 4 H+ [extracellular] + phosphate [cytoplasm] => ATP [cytoplasm] + H2O [cytoplasm] + 3 H+ [cytoplasm]. ATP synthase (four protons for one ATP) (EC 3.6.3.14), encoded by ERR2221127.contigs.RAST.CDS.1007 and unknown gene and ERR2221127.contigs.RAST.CDS.1005 and ERR2221127.contigs.RAST.CDS.1004 and ERR2221127.contigs.RAST.CDS.1008 and unknown genes and ERR2221127.contigs.RAST.CDS.1006 and unknown gene.
- 2 H+ [cytoplasm] + 0.5 O2 [cytoplasm] + Ubiquinol-8 [cytoplasm] => H2O [cytoplasm] + 2 H+ [extracellular] + Ubiquinone-8 [cytoplasm]. cytochrome oxidase bd (ubiquinol-8: 2 protons) (EC 1.10.3.14), encoded by (ERR2221127.contigs.RAST.CDS.1772 and ERR2221127.contigs.RAST.CDS.1771) or unknown genes and ERR2221127.contigs.RAST.CDS.1770 and ERR2221127.contigs.RAST.CDS.1769).
- Hydrogen [cytoplasm] + 2 H+ [cytoplasm] + Ubiquinone-8 [cytoplasm] => 2 H+ [extracellular] + Ubiquinol-8 [cytoplasm]. hydrogenase (ubiquinone-8: 2 protons) (EC 1.12.99.6), encoded by ERR2221127.contigs.RAST.CDS.1772 and unknown genes.
- H+ + NADH + Ubiquinone-8 => NAD+ + Ubiquinol-8 in the cytoplasm. NADH dehydrogenase (ubiquinone-8 ) (EC 1.6.5.3), encoded by ERR2221127.contigs.RAST.CDS.1768.
- 2-Demethylmenaquinone 8 + H+ + NADH => 2-Demethylmenaquinol 8 + NAD+ in the cytoplasm. NADH dehydrogenase (demethylmenaquinone-8 & 0 protons) (EC 1.6.5.3), encoded by ERR2221127.contigs.RAST.CDS.1768.
- 2 H+ [cytoplasm] + Nitrate [cytoplasm] + Ubiquinol-8 [cytoplasm] => H2O [cytoplasm] + 2 H+ [extracellular] + Nitrite [cytoplasm] + Ubiquinone-8 [cytoplasm]. Nitrate reductase (Ubiquinol-8) (EC 1.7.99.4), encoded by ERR2221127.contigs.RAST.CDS.202 and ERR2221127.contigs.RAST.CDS.205 and ERR2221127.contigs.RAST.CDS.203 and ERR2221127.contigs.RAST.CDS.204.
- 2 H+ [cytoplasm] + Menaquinol 8 [cytoplasm] + 0.5 O2 [cytoplasm] => H2O [cytoplasm] + 2 H+ [extracellular] + Menaquinone 8 [cytoplasm]. cytochrome oxidase bd (menaquinol-8: 2 protons) (EC 1.10.3.12), encoded by ERR2221127.contigs.RAST.CDS.1772 or ERR2221127.contigs.RAST.CDS.1771.
- H+ + Menaquinone 8 + NADH => Menaquinol 8 + NAD+ in the cytoplasm. NADH dehydrogenase (menaquinone-8 & 0 protons) (EC 1.6.5.3), encoded by ERR2221127.contigs.RAST.CDS.1768.
- 2 H+ [cytoplasm] + Menaquinol 8 [cytoplasm] + Nitrate [cytoplasm] => H2O [cytoplasm] + 2 H+ [extracellular] + Menaquinone 8 [cytoplasm] + Nitrite [cytoplasm]. Nitrate reductase (Menaquinol-8) (EC 1.7.99.4), encoded by ERR2221127.contigs.RAST.CDS.202 and ERR2221127.contigs.RAST.CDS.205 and ERR2221127.contigs.RAST.CDS.203 and ERR2221127.contigs.RAST.CDS.204.

Genes: ERR2221127.contigs.RAST.CDS.1007, ERR2221127.contigs.RAST.CDS.1005, ERR2221127.contigs.RAST.CDS.1004, ERR2221127.contigs.RAST.CDS.1008, ERR2221127.contigs.RAST.CDS.1006, ERR2221127.contigs.RAST.CDS.1772, ERR2221127.contigs.RAST.CDS.1771, ERR2221127.contigs.RAST.CDS.1770, ERR2221127.contigs.RAST.CDS.1769, ERR2221127.contigs.RAST.CDS.1768, ERR2221127.contigs.RAST.CDS.202, ERR2221127.contigs.RAST.CDS.205, ERR2221127.contigs.RAST.CDS.203, ERR2221127.contigs.RAST.CDS.204

Subsystem: Respiration